4-hydroxyacetophenone degradation in an organism or community that the file does not name
Subsystem of output (mishakula-group/BioEMMA_article), a genome-scale metabolic model of an organism or community that the file does not name. It holds 4 reactions and 8 genes.

- H2O + NAD + 4-Hydroxymuconic semialdehyde -> 2 H+ + NADH + Maleylacetate in the cytosol. 4-Hydroxymuconic-semialdehyde:NAD+ oxidoreductase (EC 1.2.1.61), encoded by BJKHBEAE_00715 or BJKHBEAE_02900 or BJKHBEAE_02964 or BJKHBEAE_03328 or BJKHBEAE_03393 or BJKHBEAE_03969 or BJKHBEAE_04001 or BJKHBEAE_04169.
- H+ + NADH + Maleylacetate -> NAD + 3-Oxoadipate in the cytosol. 3-oxoadipate:NAD+ oxidoreductase (EC 1.3.1.32), encoded by BJKHBEAE_00715 or BJKHBEAE_02900 or BJKHBEAE_02964 or BJKHBEAE_03328 or BJKHBEAE_03393 or BJKHBEAE_03969 or BJKHBEAE_04001 or BJKHBEAE_04169.
- H+ + NADPH + Maleylacetate -> NADP + 3-Oxoadipate in the cytosol. 3-oxoadipate:NADP+ oxidoreductase (EC 1.3.1.32), encoded by BJKHBEAE_00715 or BJKHBEAE_02900 or BJKHBEAE_02964 or BJKHBEAE_03328 or BJKHBEAE_03393 or BJKHBEAE_03969 or BJKHBEAE_04001 or BJKHBEAE_04169.
- H+ + NADH + 5-Methylmaleylacetate -> NAD + 2-Methyl-3-oxoadipate in the cytosol. maleylacetate reductase (EC 1.3.1.32), encoded by BJKHBEAE_00715 or BJKHBEAE_02900 or BJKHBEAE_02964 or BJKHBEAE_03328 or BJKHBEAE_03393 or BJKHBEAE_03969 or BJKHBEAE_04001 or BJKHBEAE_04169.

Genes: BJKHBEAE_00715, BJKHBEAE_02900, BJKHBEAE_02964, BJKHBEAE_03328, BJKHBEAE_03393, BJKHBEAE_03969, BJKHBEAE_04001, BJKHBEAE_04169